One subsystem of 1206743.4 (emmamglass/ProbioticsAndWomensHealth), a genome-scale metabolic model of Nocardia veterana NBRC 100344: 49 reactions and 72 genes.
The model file names no subsystems; reactions are grouped by the subsystem or pathway that their identifiers have in BiGG, VMH, KEGG or MetaCyc, so a group may be only a fragment of its pathway.
Gene identifiers with a prefix, such as nno:NONO_c00910, appear to be sequence matches in KEGG and can belong to other species.

1. Ferroxidase, Iron Ii:Oxygen Oxidoreductase, EC 1.16.3.1
   4 Fe2+ + O2 + 4 H+ <-> 4 fe3 + 2 H2O  (cytosol)
   Genes: nno:NONO_c00910 or ntp:CRH09_00570 or nbr:O3I_025280 or dgi:Desgi_3717

2. RXN-5285, EC 1.3.1.33
   Divinylprotochlorophyllide + NADPH + H+ <-> Divinyl chlorophyllide a + NADP  (cytosol)
   Genes: syx:SynWH7803_2446 or cgc:Cyagr_2400

3. 4VCR, EC 1.3.1.75
   NADP + Chlorophyllide <-> NADPH + H+ + Divinyl chlorophyllide a  (cytosol)
   Genes: pot:E2E27_06060

4. Chlorophyllide-a:NADP+ 7,8-oxidoreductase, EC 1.3.1.33
   Chlorophyllide + NADP <-> Protochlorophyllide + NADPH + H+  (cytosol)
   Genes: syx:SynWH7803_2446 or cgc:Cyagr_2400

5. chlorophyllide-a:NADP+ oxidoreductase, EC 1.3.1.75
   NADPH + H+ + Divinylprotochlorophyllide <-> NADP + Protochlorophyllide  (cytosol)
   Genes: pot:E2E27_06060

6. precorrin-8X methylmutase, EC 5.4.1.2, 5.4.99.60
   Cobalt-precorrin 8 <-> Cobyrinate + H+  (cytosol)
   Genes: nno:NONO_c34260 or fis:FIS3754_24810

7. Cobyrinate:L-Glutamine Amido-Ligase (Adp-Forming), EC 6.3.5.11
   2 H2O + 2 ATP + 2 L-Glutamine + Cobyrinate <-> 2 ADP + 2 Phosphate + 2 L-Glutamate + 2 H+ + Cob(II)yrinate diamide  (cytosol)
   Genes: ntp:CRH09_26195

8. adenosylcobyric acid synthase (glutamine-hydrolysing), EC 6.3.5.10
   4 H2O + 4 ATP + 4 L-Glutamine + Adenosyl cobyrinate diamide <-> Adenosylcobyric acid + 4 ADP + 4 Phosphate + 4 L-Glutamate + 4 H+  (cytosol)
   Genes: aey:CDG81_07335 or nno:NONO_c55280

9. rxn06887, EC 6.3.5.9
   2 H2O + 2 ATP + 2 L-Glutamine + Hydrogenobyrinate <-> 2 ADP + 2 Phosphate + 2 L-Glutamate + 2 H+ + Hydrogenobyrinate diamide  (cytosol)
   Genes: ntp:CRH09_26195

10. Hydrogenobyrinic-Acid-A,C-Diamide:Cobalt Cobalt-Ligase (Adp-Forming), EC 6.6.1.2
   Co2+ + Hydrogenobyrinate diamide + H2O + ATP <-> Cob(II)yrinate diamide + ADP + Phosphate + 5 H+  (cytosol)
   Genes: nno:NONO_c34310 or mmx:MmarC6_0141

11. Adenosylcobinamide-Phosphate Synthase, EC 6.3.1.10
   (R)-1-Aminopropan-2-yl phosphate + ATP + Adenosylcobyric acid <-> Adenosyl cobinamide phosphate + ADP + Phosphate + H+  (cytosol)
   Genes: nod:FOH10_06920

12. adenosylcobyric acid:(R)-1-aminopropan-2-ol ligase (ADP-forming), EC 6.3.1.10
   1-Aminopropan-2-ol + ATP + Adenosylcobyric acid <-> ADP + Phosphate + H+ + Adenosyl cobinamide  (cytosol)
   Genes: nod:FOH10_06920

13. ATP:cobinamide Cobeta-adenosyltransferase, EC 2.5.1.17
   Cobinamide + ATP <-> Adenosyl cobinamide + Triphosphate  (cytosol)
   Genes: tto:Thethe_02117 or nno:NONO_c12620 or nfr:ERS450000_05832

14. ATP:cob(I)yrinic acid-a,c-diamide Cobeta-adenosyltransferase, EC 2.5.1.17
   Cob(I)yrinate diamide + ATP <-> Adenosyl cobyrinate diamide + Triphosphate  (cytosol)
   Genes: tto:Thethe_02117 or nno:NONO_c12620 or nfr:ERS450000_05832

15. Atp:Cob(I)Alamin Co-Beta-Adenosyltransferase, EC 2.5.1.17
   Cbl + ATP <-> Calomide + Triphosphate  (cytosol)
   Genes: tto:Thethe_02117 or nno:NONO_c12620 or nfr:ERS450000_05832

16. Cobs, EC 2.7.8.26
   alpha-Ribazole + Adenosylcobinamide-GDP <-> Calomide + H+ + GMP  (cytosol)
   Genes: nno:NONO_c22920

17. S-Adenosyl-L-Methionine:1-Precorrin-6Y C5,15-Methyltransferase (C-12-Decarboxylating), EC 2.1.1.132
   Precorrin 6B + 2 S-Adenosyl-L-methionine <-> Precorrin 8 + CO2 + 2 S-Adenosyl-homocysteine + 2 H+  (cytosol)
   Genes: afo:Afer_0808 or nno:NONO_c34220

18. Uroporphyrinogen Methyltransferase, EC 2.1.1.107
   UroporphyrinogenIII + 2 S-Adenosyl-L-methionine <-> 2 S-Adenosyl-homocysteine + H+ + Precorrin 2  (cytosol)
   Genes: nno:NONO_c55100 or nno:NONO_c70280 or xce:Xcel_1626

19. Precorrin 5 <=> Precorrin 6X, EC 2.1.1.152
   Precorrin 5 + H2O + S-Adenosyl-L-methionine <-> Precorrin 6A + S-Adenosyl-homocysteine + Acetate + 2 H+  (cytosol)
   Genes: ica:Intca_0163 or mbry:B1812_16085 or nno:NONO_c68260

20. S-adenosyl-L-methionine:precorrin-4 C11 methyltransferase, EC 2.1.1.133
   Precorrin 4 + S-Adenosyl-L-methionine <-> Precorrin 5 + S-Adenosyl-homocysteine + H+  (cytosol)
   Genes: nno:NONO_c68410

21. Precorrin-4 C11-Methyltransferase, EC 2.1.1.133
   Cobalt-precorrin 4 + S-Adenosyl-L-methionine <-> S-Adenosyl-homocysteine + Cobalt-precorrin 5  (cytosol)
   Genes: nno:NONO_c68410

22. Magnesium Protoporphyrin Ix Methyltransferase, EC 2.1.1.11
   S-Adenosyl-L-methionine + H+ + Mg-protoporphyrin IX <-> Mg-Protoporphyrin IX 13-monomethyl ester + S-Adenosyl-homocysteine  (cytosol)
   Genes: rcp:RCAP_rcc00661

23. S-Adenosyl-L-Methionine:Cobalt-Precorrin-5B (C1)-Methyltransferase, EC 2.1.1.195
   S-Adenosyl-L-methionine + Cobalt-precorrin 5B <-> S-Adenosyl-homocysteine + H+ + Cobalt-precorrin 6  (cytosol)
   Genes: pth:PTH_0951 or fpr:FP2_02770

24. S-Adenosyl-L-methionine:precorrin-3B C17-methyltransferase, EC 2.1.1.131
   Precorrin 3B + S-Adenosyl-L-methionine <-> Precorrin 4 + S-Adenosyl-homocysteine + 2 H+  (cytosol)
   Genes: nno:NONO_c34250

25. precorrin-3B C17-methyltransferase, EC 2.1.1.131
   Cobalt-precorrin 3 + S-Adenosyl-L-methionine <-> Cobalt-precorrin 4 + S-Adenosyl-homocysteine + H+  (cytosol)
   Genes: nno:NONO_c34250

26. S-Adenosyl-L-methionine:precorrin-4 C20-methyltransferase, EC 2.1.1.130
   S-Adenosyl-L-methionine + Precorrin 2 <-> Precorrin 3A + S-Adenosyl-homocysteine + H+  (cytosol)
   Genes: nno:NONO_c34250

27. S-adenosyl-L-methionine:cobalt-factor-II C20-methyltransferase, EC 2.1.1.151
   S-Adenosyl-L-methionine + Cobalt-precorrin 2 <-> Cobalt-factor III + S-Adenosyl-homocysteine + H+  (cytosol)
   Genes: nno:NONO_c34250

28. precorrin-3A,NADH:oxygen oxidoreductase (20-hydroxylating), EC 1.14.13.83
   Precorrin 3A + NADH + O2 + 2 H+ <-> Precorrin 3B + H2O + NAD  (cytosol)
   Genes: nno:NONO_c34280

29. precorrin-6A reductase, EC 1.3.1.54
   Cobalt-precorrin 6 + NADPH + 2 H+ <-> Cobalt-precorrin 6B + NADP  (cytosol)
   Genes: nno:NONO_c34230

30. Cobalt-Precorrin5A Hydrolase, EC 3.7.1.12
   Cobalt-precorrin 5 + H2O <-> Cobalt-precorrin 5B + H+ + Acetaldehyde  (cytosol)
   Genes: nno:NONO_c55180

31. precorrin-6Y:NADP+ oxidoreductase, EC 1.3.1.54
   NADP + Precorrin 6B <-> Precorrin 6A + NADPH + H+  (cytosol)
   Genes: nno:NONO_c34230

32. S-Adenosyl-L-methionine:uroporphyrin-III C-methyltransferase, EC 1.3.1.76
   Precorrin 2 + NAD <-> Sirohydrochlorin + NADH + 2 H+  (cytosol)
   Genes: nno:NONO_c55100 or xce:Xcel_1626

33. Sirohydrochlorin Ferrochelatase, EC 4.99.1.4
   Sirohydrochlorin + Fe2+ <-> Siroheme + 2 H+  (cytosol)
   Genes: nno:NONO_c55100 or xce:Xcel_1626

34. Anaerobic Cobalt Chelatase, EC 4.99.1.3
   Co2+ + Sirohydrochlorin <-> Cobalt-precorrin 2 + 2 H+  (cytosol)
   Genes: kal:KALB_1452 or mtem:GCE86_13595 or lgo:JCM16774_2166 or afo:Afer_0799

35. Precorrin 8X 11,12-methylmutase, EC 5.4.1.2, 5.4.99.61
   Precorrin 8 + 3 H+ <-> Hydrogenobyrinate  (cytosol)
   Genes: nno:NONO_c34260 or fis:FIS3754_24810

36. (S)-4-Amino-5-oxopentanoate 4,5-aminomutase, EC 5.4.3.8
   L-Glutamate1-semialdehyde <-> 5-Aminolevulinate  (cytosol)
   Genes: snr:SNOUR_37845 or ami:Amir_3134 or nno:NONO_c70200 or ckp:ckrop_1905 or nfa:NFA_14400

37. 5-Aminolevulinate hydro-lyase(adding 5-aminolevulinate and, EC 4.2.1.24
   2 5-Aminolevulinate -> Porphobilinogen + 2 H2O + H+  (cytosol)
   Genes: nfa:NFA_51660

38. (4-[2-carboxyethyl]-3-[carboxymethyl]pyrrol-2-yl)methyltransferase (hydrolysing), EC 2.5.1.61, 4.3.1.8
   H2O + 4 Porphobilinogen -> 4 NH3 + Hydroxymethylbilane  (cytosol)
   Genes: nno:NONO_c70290

39. Hydroxymethylbilane hydro-lyase(cyclizing), EC 4.2.1.75
   Hydroxymethylbilane <-> H2O + UroporphyrinogenIII  (cytosol)
   Genes: ial:IALB_0540 or nno:NONO_c14160 or nno:NONO_c70280 or talb:FTW19_05130

40. Uroporphyrinogen Iii Decarboxylase, EC 4.1.1.37
   4 H+ + UroporphyrinogenIII -> 4 CO2 + CoproporphyrinogenIII  (cytosol)
   Genes: nno:NONO_c52600

41. Coproporphyrinogen-Iii:S-Adenosyl-L-Methionine Oxidoreductase(Decarboxylating), EC 1.3.98.3, 1.3.99.22
   CoproporphyrinogenIII + 2 S-Adenosyl-L-methionine <-> 2 5'-Deoxyadenosine + 2 CO2 + 2 L-Methionine + ProtoporphyrinogenIX  (cytosol)
   Genes: sti:Sthe_2394 or csr:Cspa_c34350 or spri:SPRI_0971

42. Protoporphyrinogen Oxidase (Ppox), EC 1.3.3.4
   2 ProtoporphyrinogenIX + 3 O2 <-> 6 H2O + 2 Protoporphyrin  (cytosol)
   Genes: pao:Pat9b_4258 or nno:NONO_c52580

43. Magnesium-protoporphyrin IX chelatase, EC 6.6.1.1
   Mg + Protoporphyrin + H2O + ATP <-> Mg-protoporphyrin IX + ADP + Phosphate + 3 H+  (cytosol)
   Genes: mtuh:I917_06755 or nno:NONO_c29670 or nno:NONO_c55210 or pdx:Psed_1493 or elq:Ga0102493_111846 or mka:MK0192

44. FCLT, EC 4.99.1.1
   Protoporphyrin + Fe2+ <-> Heme + 2 H+  (cytosol)
   Genes: nno:NONO_c41260 or acij:JS278_00702

45. Heme O Biosynthesis, EC 2.5.1.-
   H2O + Heme + Farnesyldiphosphate <-> hemeO + PPi + H+  (cytosol)
   Genes: nno:NONO_c44490

46. CobT, EC 2.4.2.21
   Dimethylbenzimidazole + Nicotinate ribonucleotide <-> H+ + Niacin + alpha-Ribazole 5'-phosphate  (cytosol)
   Genes: bpsa:BBU_1201 or nal:B005_0539 or bpl:BURPS1106A_1037 or nno:NONO_c22910

47. alpha-ribazole 5-phosphate phosphatase, EC 3.1.3.73
   alpha-Ribazole 5'-phosphate + H2O -> alpha-Ribazole + Phosphate  (cytosol)
   Genes: mid:MIP_07095 or sdv:BN159_6099 or nno:NONO_c21510

48. RXN-10642, EC 4.1.1.37
   UroporphyrinogenI + 4 H+ -> CoproporphyrinogenI + 4 CO2  (cytosol)
   Genes: nno:NONO_c52600

49. Bilirubin:oxygen oxidoreductase, EC 1.3.3.5
   2 Bilirubin + O2 -> 2 Biliverdin + 2 H2O  (cytosol)
   Genes: pue:FV140_01735

Subsystem: Porphyrin and chlorophyll metabolism